Threonine and Lysine Metabolism in Pseudomonas putida KT2440
Subsystem of m9-EX_glc_e:3.72-EX_fru_e:0.66Context_Model (extrevaro/e-merlin), a genome-scale metabolic model of Pseudomonas putida KT2440. It holds 15 reactions and 19 genes.
The model file names no subsystems; reactions are grouped by the subsystem or pathway that their identifiers have in BiGG, VMH, KEGG or MetaCyc, so a group may be only a fragment of its pathway.

- ATP C10H12N5O13P3 + L-Aspartate <=> 4-Phospho-L-aspartate + ADP C10H12N5O10P2 in the cytosol. Aspartate kinase (EC 2.7.2.4), encoded by PP_4473.
- L-Aspartate 4-semialdehyde + Nicotinamide adenine dinucleotide phosphate + Phosphate <=> 4-Phospho-L-aspartate + H+ + Nicotinamide adenine dinucleotide phosphate - reduced in the cytosol. Aspartate-semialdehyde dehydrogenase (EC 1.2.1.11), encoded by PP_1989.
- L-Homoserine + Nicotinamide adenine dinucleotide phosphate <=> L-Aspartate 4-semialdehyde + H+ + Nicotinamide adenine dinucleotide phosphate - reduced in the cytosol. Homoserine dehydrogenase (NADPH) (EC 1.1.1.3), encoded by PP_0664 or PP_1470.
- L-Aspartate 4-semialdehyde + Pyruvate => 2,3-Dihydrodipicolinate + H+ + 2 H2O in the cytosol. Dihydrodipicolinate synthase, encoded by PP_1237.
- 2,3-Dihydrodipicolinate + H+ + Nicotinamide adenine dinucleotide phosphate - reduced => Nicotinamide adenine dinucleotide phosphate + 2,3,4,5-Tetrahydrodipicolinate in the cytosol. Dihydrodipicolinate reductase (NADPH) (EC 1.3.1.26), encoded by PP_4725.
- H2O + Succinyl-CoA + 2,3,4,5-Tetrahydrodipicolinate => Coenzyme A + N-Succinyl-2-L-amino-6-oxoheptanedioate in the cytosol. Tetrahydrodipicolinate succinylase (EC 2.3.1.117), encoded by PP_1530.
- 2-Oxoglutarate + N-Succinyl-LL-2,6-diaminoheptanedioate <=> L-Glutamate + N-Succinyl-2-L-amino-6-oxoheptanedioate in the cytosol. Succinyldiaminopimelate transaminase (EC 2.6.1.17), encoded by PP_1588 or PP_4481.
- H2O + N-Succinyl-LL-2,6-diaminoheptanedioate => LL-2,6-Diaminoheptanedioate + Succinate in the cytosol. Succinyl-diaminopimelate desuccinylase (EC 3.5.1.18), encoded by PP_1525.
- LL-2,6-Diaminoheptanedioate <=> Meso-2,6-Diaminoheptanedioate in the cytosol. Diaminopimelate epimerase (EC 5.1.1.7), encoded by PP_3790 or PP_5228.
- Meso-2,6-Diaminoheptanedioate + H+ => CO2 + L-Lysine in the cytosol. Diaminopimelate decarboxylase (EC 4.1.1.20), encoded by PP_2077 or PP_5227.
- H+ + L-Lysine => 1,5-Diaminopentane + CO2 in the cytosol. Lysine decarboxylase (EC 4.1.1.18), encoded by PP_4140.
- L-Allo-threonine <=> Acetaldehyde + Glycine in the cytosol. L-allo-Threonine Aldolase, encoded by PP_0321.
- L-Threonine <=> Acetaldehyde + Glycine in the cytosol. Threonine aldolase (EC 4.1.2.48, 4.1.2.5), encoded by PP_0321.
- H2O + O-Phospho-L-homoserine => Phosphate + L-Threonine in the cytosol. Threonine synthase (EC 4.2.3.1), encoded by PP_0662 or PP_1471.
- L-Allo-threonine + Nicotinamide adenine dinucleotide phosphate <=> L-2-Amino-3-oxobutanoate + H+ + Nicotinamide adenine dinucleotide phosphate - reduced in the cytosol. L-allo-threonine dehydrogenase (EC 1.1.1.381), encoded by PP_4862.